seed:NAD and NADP cofactor biosynthesis global in Pseudomonas putida KT2440
Subsystem of Pseudomonas putida KT2440 merged with RP_model_1_4 (brsynth/rptools), a genome-scale metabolic model of Pseudomonas putida KT2440. It holds 6 reactions and 6 genes.

- H2O + ATP + deamido-NAD(+) + L-glutamine → H(+) + diphosphate + AMP + NAD(+) + L-glutamate in the cytoplasm. RB5F2606B (EC 6.3.5.1), encoded by NADE_PSEPK.
- ATP + NAD(+) → H(+) + NADP(+) + ADP in the cytoplasm. R3FB7A5C0 (EC 2.7.1.23), encoded by NADK_PSEPK.
- O2 + L-aspartate → H2O2 + iminosuccinate in the cytoplasm. RE5F51FCF (EC 1.4.3.16), encoded by Q88MZ2_PSEPK.
- iminosuccinate + dihydroxyacetone phosphate → H(+) + 2 H2O + quinolinate + phosphate in the cytoplasm. RB47E9088 (EC 2.5.1.72), encoded by Q88NH8_PSEPK.
- 2 H(+) + quinolinate + 5-phospho-alpha-D-ribose 1-diphosphate → diphosphate + CO2 + nicotinate beta-D-ribonucleotide in the cytoplasm. R5C5A25C0 (EC 2.4.2.19), encoded by Q88PR1_PSEPK.
- diphosphate + deamido-NAD(+) ⇌ H(+) + nicotinate beta-D-ribonucleotide + ATP in the cytoplasm. RF1991C64 (EC 2.7.7.1, 2.7.7.18), encoded by NADD_PSEPK.